Butanoate metabolism in Aeromonas veronii B565
Subsystem of AGORA2 Aeromonas veronii B565, a genome-scale metabolic model of Aeromonas veronii B565, version 2.01. It holds 6 reactions and 7 genes.

- (S)-3-hydroxybutanoyl-CoA(4-) <-> (R)-3-hydroxybutanoyl-CoA(4-) in the cytosol. (S)-3-Hydroxybutanoyl-coa[c] 3-epimerase (EC 5.1.2.3), encoded by (g.3886.peg.1721 or g.3886.peg.3764) or (g.3886.peg.3764 or g.3886.peg.1721).
- (S)-2-Acetolactate + H+ -> (R)-Acetoin + CO2 in the cytosol. acetolactate decarboxylase (EC 4.1.1.5), encoded by g.3886.peg.2450.
- (R)-Acetoin + CoA + NAD+ <-> Acetaldehyde + Acetyl-CoA + H+ + NADH in the cytosol. acetoin dehydrogenase complex (EC 2.3.1.190), no gene assigned.
- Hydroxymethylglutaryl-CoA -> Acetoacetate + Acetyl-CoA in the cytosol. Hydroxymethylglutaryl-CoA lyase (EC 4.1.3.4), encoded by g.3886.peg.1984.
- crotonoyl-CoA(4-) + H+ + NADH <-> Butanoyl-CoA + NAD+ in the cytosol. acyl-CoA dehydrogenase (butanoyl-CoA) (EC 1.3.8.1), encoded by g.3886.peg.282 or g.3886.peg.34.
- Butanoyl-CoA + FAD -> crotonoyl-CoA(4-) + FADH2 in the cytosol. acyl-CoA dehydrogenase (butanoyl-CoA), encoded by g.3886.peg.1034.